One subsystem of AGORA2 Salmonella enterica subsp enterica serovar Typhimurium str STm12, a genome-scale metabolic model of Salmonella enterica subsp enterica serovar Typhimurium str STm12, version 2.01: 21 reactions and 19 genes.

reaction | equation | compartment | EC | gene rule | PMID
acetyl-CoA C-acyltransferase (butanoyl-CoA) (r) | Acetyl-CoA + Butanoyl-CoA <=> 3-Oxohexanoyl-CoA + CoA | cytosol | 2.3.1.16 | (B580_RS35925 or WP_001248125.1 or WP_000438778.1 or B580_RS29270) or (B580_RS35925 or B580_RS35455 or WP_000665977.1 or B580_RS29270) | -
acetyl-CoA C-acyltransferase (hexanoyl-CoA) (r) | Acetyl-CoA + Hexanoyl-CoA (n-C6:0CoA) <=> 3-Oxooctanoyl-CoA + CoA | cytosol | 2.3.1.16 | WP_001248125.1 or WP_000438778.1 or B580_RS29270 or B580_RS35925 | -
acetyl-CoA C-acyltransferase (octanoyl-CoA) (r) | Acetyl-CoA + Octanoyl-CoA (n-C8:0CoA) <=> 3-Oxodecanoyl-CoA + CoA | cytosol | 2.3.1.16 | B580_RS35925 or WP_001248125.1 or B580_RS29270 or WP_000438778.1 | -
acetyl-CoA C-acyltransferase (decanoyl-CoA) (r) | Acetyl-CoA + Decanoyl-CoA (n-C10:0CoA) <=> 3-Oxododecanoyl-CoA + CoA | cytosol | 2.3.1.16 | B580_RS35925 or B580_RS29270 or WP_001248125.1 or WP_000438778.1 | -
acetyl-CoA C-acyltransferase (dodecanoyl-CoA) (r) | Acetyl-CoA + Dodecanoyl-CoA (n-C12:0CoA) <=> 3-Oxotetradecanoyl-CoA + CoA | cytosol | 2.3.1.16 | B580_RS29270 or WP_001248125.1 or WP_000438778.1 or B580_RS35925 | -
acetyl-CoA C-acyltransferase (tetradecanoyl-CoA) (r) | Acetyl-CoA + Tetradecanoyl-CoA (n-C14:0CoA) <=> 3-oxopalmitoyl-CoA(4-) + CoA | cytosol | 2.3.1.16 | B580_RS35925 or WP_000438778.1 or WP_001248125.1 or B580_RS29270 | -
O-Acylcarnitine acylhydrolase | H2O + O-Acylcarnitine <=> R total + L-Carnitine + H+ | cytosol | - | WP_000815468.1 or B580_RS46175 | -
crotonobetainyl-CoA: carnitine CoA transferase | L-Carnitine + crotonobetainyl-CoA <=> L-Carnitinyl-CoA + crotonobetaine | cytosol | 2.8.3.21 | B580_RS41595 | -
Butyrobetainyl-CoA conversion to crotonobetainyl-CoA | gamma-butyrobetainyl-CoA + NAD+ <=> crotonobetainyl-CoA + H+ + NADH | cytosol | - | - | -
Acylcoa Hydrolase, Cis, Cis-11, 14-Eicosadienoyl Coenzyme A | cis,cis-11,14-eicosadienoyl-CoA + H2O => CoA + Cis,Cis-11,14-Eicosadienoic Acid + H+ | cytosol | - | B580_RS0227330 or WP_000425488.1 | -
(13Z,16Z)-Docosadi-13,16-enoyl-CoA hydrolase | (13Z,16Z)-Docosadi-13,16-enoyl-CoA + H2O <=> CoA + 13,16-Docosadienoic acid + 2 H+ | cytosol | - | B580_RS0227330 or WP_000425488.1 | -
fatty-acyl-ACP hydrolase | H2O + Octanoyl-ACP (n-C8:0ACP) => acyl carrier protein + H+ + octanoate (n-C8:0) | cytosol | 3.1.2.21 | WP_000425488.1 or B580_RS0227330 | -
Acetyl Coenzyme A Acp Transacylase | acyl carrier protein + Acetyl-CoA <=> Acetyl-ACP + CoA | cytosol | 2.3.1.38 | B580_RS50550 and B580_RS50530 | -
fatty-acyl-ACP hydrolase | Decanoyl-ACP (n-C10:0ACP) + H2O <=> acyl carrier protein + caprate + H+ | cytosol | - | WP_000425488.1 or B580_RS0227330 | -
Malonyl Coenzyme A-Acp Transacylase | acyl carrier protein + Malonyl-CoA <=> CoA + Malonyl-[acyl-carrier protein] | cytosol | 2.3.1.85 | B580_RS50545 | -
(3S)-3-Hydroxyacyl-CoA:NAD+ oxidoreductase | (S)-3-Hydroxyacyl-CoA + NAD+ <=> 3-Oxoacyl-CoA + H+ + NADH | cytosol | - | B580_RS29275 or B580_RS35930 | -
Palmitoyl Coenzyme A Hydrolase | clupanodonyl CoA + H2O => clupanodonic acid + CoA + H+ | cytosol | 3.1.2.2 | B580_RS0227330 or WP_000425488.1 | -
Palmitoyl Coenzyme A Hydrolase | 11Z,14Z,17Z-Eicosatrienoyl Coenzyme A + H2O => 11,14,17-Eicosatrienoic acid + CoA + H+ | cytosol | 3.1.2.2 | B580_RS0227330 or WP_000425488.1 | -
Palmitoyl Coenzyme A Hydrolase | adrenyl coenzyme A + H2O => adrenic acid + CoA + H+ | cytosol | 3.1.2.2 | B580_RS0227330 or WP_000425488.1 | -
Palmitoyl-CoA:retinol O-acyltransferase | O2 + Palmitoyl-CoA (n-C16:0CoA) + All-trans-Retinol => Retinyl Palmitate + CoA + H2O | cytosol | - | B580_RS29530 or WP_000086692.1 | -
(5-Glutamyl)-Peptide:Amino-Acid 5-Glutamyltransferase Arachidonic Acid Metabolism | H2O + leukotriene C4(2-) <=> L-glutamate + Leukotriene D4 | cytosol | 3.4.19.14 | WP_001113069.1 | -

Subsystem: Fatty acid oxidation